NAD metabolism in Bacillus cereus W
Subsystem of AGORA2 Bacillus cereus W, a genome-scale metabolic model of Bacillus cereus W, version 2.01. It holds 18 reactions and 31 genes.

- L-aspartate + H2O + O2 → Hydrogen peroxide + Ammonium + Oxaloacetate in the cytosol. L-aspartate oxidase (EC 1.4.3.16), encoded by WP_001138515.1 or BCW_RS12710.
- L-aspartate + Fumarate → H+ + Iminoaspartate + Succinate in the cytosol. L-aspartate oxidase (EC 1.4.3.16), no gene assigned.
- Dihydroxyacetone phosphate + Iminoaspartate → 2 H2O + phosphate + quinolinate(2-) in the cytosol. quinolinate synthase (EC 4.1.99.-), encoded by BCW_RS12700.
- 2 H+ + 5-Phospho-alpha-D-ribose 1-diphosphate + quinolinate(2-) → CO2 + Nicotinate D-ribonucleotide + Diphosphate in the cytosol. Nicotinate-Nucleotide Diphosphorylase (Carboxylating) (EC 2.4.2.19), encoded by BCW_RS12705 or (BCW_RS08480 or WP_000866485.1).
- ATP + H+ + Nicotinate D-ribonucleotide → Deamino-NAD+ + Diphosphate in the cytosol. Nicotinate-Nucleotide Adenylyltransferase (EC 2.7.7.1, 2.7.7.18), encoded by BCW_RS12220 or BCW_RS16030 or BCW_RS12220.
- ATP + Deamino-NAD+ + Ammonium → AMP + H+ + NAD+ + Diphosphate in the cytosol. NAD synthase (nh3) (EC 6.3.1.5, 6.3.5.1), encoded by BCW_RS25480.
- 5,6-Dimethylbenzimidazole + Nicotinate D-ribonucleotide → N1-(5-Phospho-alpha-D-ribosyl)-5,6-dimethylbenzimidazole + H+ + Nicotinate in the cytosol. Nicotinate-nucleotide dimethylbenzimidazole phosphoribosyltransferase (EC 2.4.2.21), no gene assigned.
- H+ + Nicotinate + 5-Phospho-alpha-D-ribose 1-diphosphate → Nicotinate D-ribonucleotide + Diphosphate in the cytosol. NAPRTase (EC 2.4.2.11), encoded by WP_001984708.1 or BCW_RS19245 or WP_000658369.1 or BCW_RS06290.
- H2O + Nicotinate D-ribonucleotide → Nicotinate D-ribonucleoside + phosphate in the cytosol. Nicotinate D-Ribonucleotide Phosphohydrolase (EC 3.1.3.-, 3.1.3.5), encoded by BCW_RS15205 or BCW_RS00970.
- H+ + Nicotinate + alpha-D-Ribose 1-phosphate ⇌ Nicotinate D-ribonucleoside + phosphate in the cytosol. nucleotide phosphatase (EC 2.4.2.1), encoded by (BCW_RS25620 or BCW_RS15135 or BCW_RS05085) or (WP_000110707.1 or WP_001078446.1).
- H2O + NMN ⇌ Ammonium + Nicotinate D-ribonucleotide in the cytosol. Nicotinamide-D-Ribonucleotide Amidohydrolase (EC 3.5.1.42), encoded by WP_000844666.1 or BCW_RS00215 or BCW_RS02940 or WP_001982223.1 or WP_001982469.1 or BCW_RS01435.
- L-aspartate + O2 → Hydrogen peroxide + H+ + Iminoaspartate in the cytosol. L-aspartate oxidase (EC 1.4.3.16), encoded by BCW_RS12710 or WP_001138515.1.
- ATP + NAD+ → ADP + H+ + NADP+ in the cytosol. NAD Kinase (EC 2.7.1.23), encoded by WP_000673188.1 or WP_000785168.1 or BCW_RS22015.
- dTTP + NAD+ → dTDP + H+ + NADP+ in the cytosol. NAD kinase (dTTP) (EC 2.7.1.23), encoded by WP_000673188.1 or BCW_RS22015 or WP_000785168.1.
- ATP + H+ + NMN → NAD+ + Diphosphate in the cytosol. nicotinamide-nucleotide adenylyltransferase (EC 2.7.7.1, 2.7.7.18), encoded by BCW_RS16030 or BCW_RS12220.
- ADP + H+ + NMN → ATP + N-Ribosylnicotinamide in the cytosol. NMN phosphatase (EC 3.1.3.2), encoded by BCW_RS26670.
- phosphate + N-Ribosylnicotinamide ⇌ H+ + Nicotinamide + alpha-D-Ribose 1-phosphate in the cytosol. Purine-Nucleoside Phosphorylase (EC 2.4.2.-, 2.4.2.1), encoded by (BCW_RS05085 or BCW_RS15135 or BCW_RS25620) or BCW_RS15135 or (WP_000110707.1 or WP_001078446.1).
- H2O + Nicotinamide → Nicotinate + Ammonium in the cytosol. nicotinamidase (EC 3.5.1.19), encoded by BCW_RS10110.

Genes: WP_001138515.1, BCW_RS12710, WP_000673188.1, WP_000785168.1, BCW_RS22015, BCW_RS25480, WP_001984708.1, BCW_RS19245, WP_000658369.1, BCW_RS06290, BCW_RS16030, BCW_RS12220, BCW_RS26670, BCW_RS10110, BCW_RS12705, BCW_RS08480, WP_000866485.1, BCW_RS25620, BCW_RS15135, BCW_RS05085, WP_000110707.1, WP_001078446.1, BCW_RS15205, BCW_RS00970, BCW_RS12700, WP_000844666.1, BCW_RS00215, BCW_RS02940, WP_001982223.1, WP_001982469.1, BCW_RS01435